De Novo Triacylglycerol Biosynthesis TG(i-24:0/14:0/i-16:0) (SMP0104417, PW105457)

Organism: Mus musculus
Category: Metabolic
Propagated by homology from PW043463

Description:
A triglyceride (TG, triacylglycerol, TAG, or triacylglyceride) is an ester derived from glycerol and three fatty acids. Triglycerides are the main constituents of body fat in humans and other animals, as well as vegetable fat. They are also present in the blood to enable the bidirectional transference of adipose fat and blood glucose from the liver, and are a major component of human skin oils (Wikipedia). De novo biosynthesis of triglycerides is also known as the phosphatidic acid pathway, and it is mainly associated with the liver and adipose tissue. All membrane-localized enzymes are coloured dark green in the image. First, dihydroxyacetone phosphate (or glycerone phosphate) from glycolysis is used by the cytosolic enzyme glycerol-3-phosphate dehydrogenase [NAD(+)] to synthesize sn-glycerol 3-phosphate. Second, the mitochondrial outer membrane enzyme glycerol-3-phosphate acyltransferase esterifies an acyl-group to the sn-1 position of sn-glycerol 3-phosphate to form 1-acyl-sn-glycerol 3-phosphate (lysophosphatidic acid or LPA). The next three steps are localized to the endoplasmic reticulum membrane. The enzyme 1-acyl-sn-glycerol-3-phosphate acyltransferase converts LPA into phosphatidic acid (1,2-diacyl-sn-glycerol 3-phosphate) by esterifying an acyl-group to the sn-2 position of the glycerol backbone. Next, magnesium-dependent phosphatidate phosphatase catalyzes the conversion of phosphatidic acid into diacylglycerol. Last, the enzyme diacylglycerol O-acyltransferase synthesizes triacylglycerol from diacylglycerol and a fatty acyl-CoA.

Reactions:
1. NADH + Dihydroxyacetone phosphate + Hydrogen Ion => NAD + Glycerol 3-phosphate; catalysed by Glycerol-3-phosphate dehydrogenase [NAD(+)], cytoplasmic (Gpd1)
2. Isotetracosanoyl-CoA + Glycerol 3-phosphate => Coenzyme A + LPA(i-24:0/0:0); catalysed by Glycerol-3-phosphate acyltransferase 1, mitochondrial (Gpam)
3. Transport: LPA(i-24:0/0:0) [Mitochondrial Outer Membrane] => LPA(i-24:0/0:0) [Endoplasmic Reticulum Membrane]
4. LPA(i-24:0/0:0) + Tetradecanoyl-CoA => Coenzyme A + PA(i-24:0/14:0); catalysed by 1-acyl-sn-glycerol-3-phosphate acyltransferase beta (Agpat2)
5. Water + PA(i-24:0/14:0) => Phosphate + DG(i-24:0/14:0/0:0); catalysed by Phosphatidate phosphatase LPIN1 (Lpin1)
6. Isohexadecanoyl-CoA + DG(i-24:0/14:0/0:0) => Coenzyme A + TG(i-24:0/14:0/i-16:0); catalysed by Diacylglycerol O-acyltransferase 1 (Dgat1)

Linked pathways:
Glycolysis via Dihydroxyacetone phosphate

Proteins:
Diacylglycerol O-acyltransferase 1 (Dgat1, Q9Z2A7); Glycerol-3-phosphate acyltransferase 1, mitochondrial (Gpam, Q61586); Phosphatidate phosphatase LPIN1 (Lpin1, Q91ZP3); 1-acyl-sn-glycerol-3-phosphate acyltransferase beta (Agpat2, Q8K3K7); Glycerol-3-phosphate dehydrogenase [NAD(+)], cytoplasmic (Gpd1, P13707)

Metabolites:
Coenzyme A; DG(i-24:0/14:0/0:0); Dihydroxyacetone phosphate; Glycerol 3-phosphate; Hydrogen Ion; Isohexadecanoyl-CoA; Isotetracosanoyl-CoA; LPA(i-24:0/0:0); NAD; NADH; PA(i-24:0/14:0); Phosphate; TG(i-24:0/14:0/i-16:0); Tetradecanoyl-CoA; Water

References:
PMID 8944226